A KEGG organism pathway
Organism: Wolbachia endosymbiont of Anopheles demeilloni (Prokaryotes > Bacteria > Alphaproteobacteria > Wolbachia)
The steps and any description are KEGG's general ones. This genome's genes are matched to them by orthology.

[Reaction sequence 1 (genes listed for only part of it)]
1) Acetyl-CoA => Pyruvate. Reaction R01196 or R10866. No gene is listed for this step.
2) Pyruvate => Phosphoenolpyruvate. ATP + Pyruvate + Orthophosphate <=> AMP + Phosphoenolpyruvate + Diphosphate (R00206, EC 2.7.9.1). Catalysed by pyruvate, orthophosphate dikinase: ppdK (JSQ73_000395).
3) Phosphoenolpyruvate => Oxaloacetate. Reaction R00345. No gene is listed for this step.
4) Oxaloacetate => (S)-Malate. (S)-Malate + NAD+ <=> Oxaloacetate + NADH + H+ (R00342, EC 1.1.1.37). Catalysed by malate dehydrogenase: mdh (JSQ73_004785).
5) (S)-Malate <=> Fumarate. (S)-Malate <=> Fumarate + H2O (R01082, EC 4.2.1.2). Catalysed by fumarate hydratase, class II: fumC (JSQ73_006225).
6) Fumarate <=> Succinate. Quinone + Succinate <=> Hydroquinone + Fumarate (R02164, EC 1.3.5.1). Catalysed by succinate dehydrogenase flavoprotein subunit: sdhA (JSQ73_002315); succinate dehydrogenase iron-sulfur subunit: JSQ73_003090; succinate dehydrogenase cytochrome b subunit: sdhC (JSQ73_005235); succinate dehydrogenase membrane anchor subunit: sdhD (JSQ73_005240).
7) Succinate => Succinyl-CoA. ATP + Succinate + CoA <=> ADP + Orthophosphate + Succinyl-CoA (R00405, EC 6.2.1.5). Catalysed by succinyl-CoA synthetase alpha subunit: sucD (JSQ73_005105); succinyl-CoA synthetase beta subunit: sucC (JSQ73_005100).
8) Succinyl-CoA => 2-Oxoglutarate. Reaction R01197. No gene is listed for this step.
9) 2-Oxoglutarate => Isocitrate. Isocitrate + NADP+ <=> 2-Oxoglutarate + CO2 + NADPH + H+ (R00267, EC 1.1.1.42). Catalysed by isocitrate dehydrogenase: icd (JSQ73_002980).
10) Isocitrate => cis-Aconitate. Isocitrate <=> cis-Aconitate + H2O (R01900, EC 4.2.1.3). Catalysed by aconitate hydratase A / 2-methylisocitrate dehydratase: acnA (JSQ73_005330).
11) cis-Aconitate => Citrate. Citrate <=> cis-Aconitate + H2O (R01325, EC 4.2.1.3). Catalysed by aconitate hydratase A / 2-methylisocitrate dehydratase: acnA.
12) Citrate => (3S)-Citryl-CoA. Reaction R01322. No gene is listed for this step.
13) (3S)-Citryl-CoA => Oxaloacetate + Acetyl-CoA. Reaction R00354. No gene is listed for this step.

[Further reactions]
  10-Formyltetrahydrofolate => 5,10-Methenyltetrahydrofolate. 5,10-Methenyltetrahydrofolate + H2O <=> 10-Formyltetrahydrofolate + H+ (R01655, EC 3.5.4.9). Catalysed by methylenetetrahydrofolate dehydrogenase (NADP+) / methenyltetrahydrofolate cyclohydrolase: folD (JSQ73_003860).
  5,10-Methenyltetrahydrofolate => 5,10-Methylenetetrahydrofolate. 5,10-Methylenetetrahydrofolate + NADP+ <=> 5,10-Methenyltetrahydrofolate + NADPH (R01220, EC 1.5.1.5). Catalysed by methylenetetrahydrofolate dehydrogenase (NADP+) / methenyltetrahydrofolate cyclohydrolase: folD.

Name of this pathway: Carbon fixation pathways in prokaryotes - Wolbachia endosymbiont of Anopheles demeilloni
KEGG pathway wep00720
Class: Metabolism > Energy metabolism
